AGORA2 Campylobacter jejuni jejuni NCTC 11168: Glycolysis/gluconeogenesis
Organism: Campylobacter jejuni jejuni NCTC 11168
15 reactions and 15 genes.

1. Acetyl Coenzyme A Synthetase, EC 6.2.1.1
   Acetate + ATP + CoA → Acetyl-CoA + AMP + Diphosphate  (cytosol)
   Genes: 192222.29.peg.1504
   Rhea 23179; KEGG R00235; MetaNetX MNXR95413

2. alcohol dehydrogenase (ethanol), EC 1.1.1.1, 1.1.1.71
   Ethanol + NAD+ ⇌ Acetaldehyde + H+ + NADH  (cytosol)
   Genes: 192222.29.peg.1515
   Rhea 25293; KEGG R00754; MetaNetX MNXR95725

3. Enolase, EC 4.2.1.11
   D-Glycerate 2-phosphate ⇌ H2O + Phosphoenolpyruvate  (cytosol)
   Genes: 192222.6.1647_3.peg
   Rhea 10167; KEGG R00658; MetaNetX MNXR97932

4. Pyruvate Kinase, EC 2.7.1.40
   ADP + H+ + Phosphoenolpyruvate → ATP + Pyruvate  (cytosol)
   Genes: 192222.6.383_36.peg
   Rhea 18160; KEGG R00200; MetaNetX MNXR103371

5. L-Lactate Dehydrogenase, EC 1.1.1.27
   L-lactate + NAD+ ⇌ H+ + NADH + Pyruvate  (cytosol)
   Genes: 192222.29.peg.1139
   Rhea 23447; KEGG R00703; MetaNetX MNXR101040

6. Fructose-Bisphosphate Aldolase, EC 4.1.2.13
   D-Fructose 1,6-bisphosphate ⇌ Dihydroxyacetone phosphate + Glyceraldehyde 3-phosphate  (cytosol)
   Genes: 192222.6.589_5.peg
   Rhea 14732; KEGG R01068; MetaNetX MNXR99459

7. Triose-Phosphate Isomerase, EC 5.3.1.1
   Dihydroxyacetone phosphate ⇌ Glyceraldehyde 3-phosphate  (cytosol)
   Genes: 192222.6.1382_45.peg
   KEGG R01015; MetaNetX MNXR104918

8. D-Glyceraldehyde-3-phosphate:NADP+ oxidoreductase(phosphorylating), EC 1.2.1.13, 1.2.1.59
   Glyceraldehyde 3-phosphate + NADP+ + phosphate ⇌ 3-Phospho-D-glyceroyl phosphate + H+ + NADPH  (cytosol)
   Genes: 192222.6.481_12.peg or 192222.6.482_12.peg
   MetaNetX MNXR50925

9. Phosphoglycerate Kinase, EC 2.7.2.3
   3-Phospho-D-glycerate + ATP ⇌ 3-Phospho-D-glyceroyl phosphate + ADP  (cytosol)
   Genes: 192222.6.1383_30.peg
   Rhea 14804; KEGG R01512; MetaNetX MNXR102538

10. Fructose-Bisphosphatase, EC 3.1.3.11
   D-Fructose 1,6-bisphosphate + H2O → D-Fructose 6-phosphate + phosphate  (cytosol)
   Genes: 192222.6.828_8.peg
   MetaNetX MNXR99465

11. beta-D-Glucose 6-phosphate ketol-isomerase, EC 5.3.1.9
   beta-D-glucose 6-phosphate ⇌ D-Fructose 6-phosphate  (cytosol)
   Genes: 192222.29.peg.1502
   MetaNetX MNXR82946

12. Glucose-6-Phosphate Isomerase, EC 5.3.1.9
   D-Glucose 6-phosphate ⇌ D-Fructose 6-phosphate  (cytosol)
   Genes: 192222.6.1512_27.peg
   MetaNetX MNXR102535

13. Phosphoglycerate Mutase, EC 5.4.2.1, 5.4.2.11, 5.4.2.12
   D-Glycerate 2-phosphate ⇌ 3-Phospho-D-glycerate  (cytosol)
   Genes: 192222.6.424_34.peg
   Rhea 15904; KEGG R01518; MetaNetX MNXR102547

14. Phosphoglucomutase, EC 5.4.2.2, 5.4.2.5, 5.4.2.8
   D-Glucose 1-phosphate ⇌ D-Glucose 6-phosphate  (cytosol)
   Genes: 192222.29.peg.1377
   KEGG R08639; MetaNetX MNXR102548

15. alpha-D-Glucose 6-phosphate ketol-isomerase, EC 5.3.1.9
   D-Glucose 6-phosphate ⇌ beta-D-glucose 6-phosphate  (cytosol)
   Genes: 192222.29.peg.1502
   MetaNetX MNXR69084

Genes: 192222.29.peg.1504, 192222.29.peg.1515, 192222.6.1647_3.peg, 192222.6.589_5.peg, 192222.6.828_8.peg, 192222.29.peg.1502, 192222.6.481_12.peg, 192222.6.482_12.peg, 192222.29.peg.1139, 192222.6.1512_27.peg, 192222.6.1383_30.peg, 192222.6.424_34.peg, 192222.29.peg.1377, 192222.6.383_36.peg, 192222.6.1382_45.peg